AGORA2 Lactobacillus paracasei subsp paracasei 8700 2, a genome-scale metabolic model of Lactobacillus paracasei subsp paracasei 8700 2: subsystems with one or two reactions
Reactions are grouped by the subsystem they have in other AGORA2 strains.

Benzoate degradation
- 2-Hydroxymuconate <-> 4-Oxalocrotonate in the cytoplasm. 4-oxalocrotonate tautomerase (EC 5.3.2.6), encoded by 537973.8.peg.7.
- 2-Carboxy-2,5-dihydro-5-oxofuran-2-acetate + H+ -> 5-Oxo-4,5-dihydrofuran-2-acetate + CO2 in the cytoplasm. 4-carboxymuconolactone decarboxylase (EC 4.1.1.44), encoded by 537973.8.peg.279.

Aminobenzoate degradation
- 4-Hydroxy-benzyl alcohol + NAD+ <-> 4-Hydroxybenzaldehyde (iJN746) + H+ + NADH in the cytoplasm. 4-hydroxy-benzyl-alcohol dehydrogenase, no gene assigned.
- 4-Hydroxybenzaldehyde (iJN746) + H2O + NADP+ -> 4-hydroxybenzoate + 2 H+ + NADPH in the cytoplasm. 4 Hydroxybenzaldehyde NADP oxidoreductase, no gene assigned.

Methane metabolism
- formaldehyde + D-ribulose 5-phosphate(2-) <-> D-arabino-6-Phospho-hex-3-ulose in the cytoplasm. D-arabino-3-Hexulose 6-phosphate formaldehyde-lyase (EC 4.1.2.43), encoded by 537973.8.peg.2434.
- D-arabino-6-Phospho-hex-3-ulose <-> D-Fructose 6-phosphate in the cytoplasm. 6-phospho-3-hexuloisomerase (EC 5.3.1.27), encoded by 537973.8.peg.2435.

Glutathione metabolism
- L-cysteinylglycine + H2O -> L-cysteine + Glycine in the cytoplasm. Alanyl Aminopeptidase (Cys-Gly) (EC 3.4.11.1, 3.4.11.2, 3.4.11.23, 3.4.13.-, 3.4.13.18), encoded by 537973.8.peg.1578 or 537973.8.peg.1578 or 537973.8.peg.2346 or 537973.8.peg.394 or 537973.8.peg.677.
- ATP + L-cysteine + L-glutamate -> ADP + gamma-L-Glutamyl-L-cysteine + H+ + phosphate in the cytoplasm. Gamma-Glutamylcysteine Synthetase (EC 6.3.2.2), encoded by 537973.8.peg.300.

Ascorbate and aldarate metabolism
- L-ascorbate-6-phosphate + H2O -> 3-keto-L-gulonate-6-phosphate + H+ in the cytoplasm. L-ascorbate 6-phosphate lactonase (EC 3.1.1.-), encoded by 537973.8.peg.1570.

Biotin metabolism
- Biotinyl-5-AMP + Diphosphate -> ATP + Biotin + H+ in the cytoplasm. biotin-[acetyl-CoA-carboxylase] ligase, irreversible (EC 6.2.1.11, 6.3.4.9, 6.3.4.10, 6.3.4.11, 6.3.4.15), encoded by 537973.8.peg.2740.
- Holocarboxylase (biotin covalent bound to Lys residue of apoC) + ATP + Bicarbonate -> ADP + Carboxybiotin-carboxyl-carrier protein + H+ + phosphate in the cytoplasm. biotin-carboxyl-carrier-protein:carbon-dioxide ligase (ADP-forming), encoded by 537973.8.peg.2116 and 537973.8.peg.2118 and 537973.8.peg.2740.

Heme synthesis
- Coproporphyrinogen III + 2 H+ + O2 -> 2 CO2 + 2 H2O + Protoporphyrinogen IX in the cytoplasm. Coproporphyrinogen Oxidase (O2 Required) (EC 1.3.3.3), encoded by 537973.8.peg.980.
- Fe2+ + Protoporphyrin -> 2 H+ + Protoheme in the cytoplasm. Ferrochelatase, Cytosol, encoded by 537973.8.peg.1802.

Urea cycle
- L-Glutamate 5-semialdehyde -> 1-Pyrroline-5-carboxylate + H2O + H+ in the cytoplasm. L-Glutamate 5-Semialdehyde Dehydratase (Spontaneous), no gene assigned.
- H+ + Ornithine -> CO2 + Putrescine in the cytoplasm. Ornithine Decarboxylase (EC 4.1.1.17), encoded by 537973.8.peg.687.

tRNA Charging
- ATP + L-glutamate + tRNA (Glu) -> AMP + L-Glutamyl-tRNA(Glu) + Diphosphate in the cytoplasm. Glutamyl-tRNA synthetase (EC 6.1.1.17), encoded by 537973.8.peg.1824.

Lipopolysaccharide biosynthesis
- D-Glycero-D-manno-heptose 1,7-bisphosphate + H2O -> D-Glycero-D-manno-heptose 1-phosphate + phosphate in the cytoplasm. D-glycero-D-manno-heptose 1,7-bisphosphate phosphatase (EC 3.1.3.82, 3.1.3.83), encoded by 537973.8.peg.1626.

Miscellaneous
- CO2 + H2O <-> H+ + Bicarbonate in the cytoplasm. Carboxylic Acid Dissociation (EC 4.2.1.1), no gene assigned.

Selenoamino acid metabolism
- H2O + selenomethionine <-> 2-Oxobutanoate + Methaneselenol + Ammonium in the cytoplasm. Cystathionine Gamma-Lyase (EC 4.4.1.1), encoded by 537973.8.2529.peg.

Biosynthesis of siderophore group nonribosomal peptides
- H2O + Isochorismate -> 2,3-Dihydro-2,3-dihydroxybenzoate + Pyruvate in the cytoplasm. isochorismatase (EC 3.3.2.1), encoded by 537973.8.peg.1589.

Unassigned
- H+ + Oxaloacetate -> CO2 + Pyruvate in the cytoplasm. Oxaloacetate Decarboxylase (EC 1.1.1.38, 1.1.1.40, 4.1.1.-, 4.1.1.3), encoded by 537973.8.peg.1731 or (537973.8.peg.1738 and 537973.8.peg.1739).

Oxidative phosphorylation
- H2O + Diphosphate -> H+ + 2 phosphate in the cytoplasm. Inorganic Diphosphatase (EC 3.6.1.1), encoded by 537973.8.peg.93.

Lipoate metabolism
- ATP + Lipoate <-> lipoyl-AMP(1-) + Diphosphate in the cytoplasm. RE1944 (EC 2.3.1.65), encoded by 537973.8.peg.1077 or 537973.8.peg.32.

ROS detoxification
- 2 H+ + 2 superoxide -> Hydrogen peroxide + O2 in the cytoplasm. Superoxide Dismutase (EC 1.15.1.1), encoded by 537973.8.peg.1724.
- Hydrogen peroxide + Reduced thioredoxin -> 2 H2O + Oxidized thioredoxin in the cytoplasm. hydrogen peroxide reductase (thioredoxin) (EC 1.11.1.7), encoded by 537973.8.peg.2304 or 537973.8.peg.2721.

Nucleotide sugar metabolism
- dTDP-glucose(2-) -> dTDP-4-dehydro-6-deoxy-alpha-D-glucose(2-) + H2O in the cytoplasm. DTDPglucose 4, 6-Dehydratase (EC 4.2.1.46), encoded by 537973.8.peg.2062.

Others
- H2O + Peptide-L-methionine + Oxidized thioredoxin <-> Peptide-L-methionine (R)-S-oxide + Reduced thioredoxin in the cytoplasm. Peptide-methionine thioredoxin-disulfide S-oxidoreductase, encoded by 537973.8.peg.1019.

Sulfur metabolism
- H+ + NADPH + Oxidized thioredoxin <-> NADP+ + Reduced thioredoxin in the cytoplasm. Thioredoxin reductase (EC 1.8.1.9), encoded by 537973.8.peg.2754 or 537973.8.peg.641.

Tyrosine metabolism
- 2-Oxoglutarate + L-tyrosine <-> 3-(4-hydroxyphenyl)pyruvate + L-glutamate in the cytoplasm. Tyrosine Transaminase (EC 2.6.1.1, 2.6.1.5, 2.6.1.57, 2.6.1.9), encoded by 537973.8.1455_21.peg or 537973.8.20_21.peg or 537973.8.2164_18.peg or 537973.8.2345_21.peg or 537973.8.2829_18.peg or 537973.8.70_20_17.peg or 537973.8.70_20_17.peg or 537973.8.80_17_20.peg or 537973.8.80_17_20.peg.